Phycisphaera-mikurensis (paromita98/RECONSTRUCTION-OF-GENOME-SCALE-METABOLIC-MODEL): guanosine nucleotides degradation I
Organism: Phycisphaera mikurensis
30 reactions.

1. Adenosine 5'-monophosphate phosphohydrolase (rxn00132_c0), EC 3.1.3.5
   H2O + AMP => Phosphate + Adenosine  (cytosol)

2. Adenosine ribohydrolase (rxn00927_c0), EC 3.2.2.1
   H2O + Adenosine => Adenine + D-Ribose  (cytosol)

3. Xanthosine ribohydrolase (rxn01545_c0), EC 3.2.2.1
   H2O + Xanthosine <=> D-Ribose + XAN  (cytosol)

4. N-D-ribosylpurine ribohydrolase (rxn01683_c0), EC 3.2.2.1
   H2O + Nebularine <=> D-Ribose + Purine  (cytosol)

5. N-D-ribosylpurine ribohydrolase (rxn15319_c0), EC 3.2.2.1
   H2O + Nebularine <=> Purine + beta-D-Ribofuranose  (cytosol)

6. Adenosine ribohydrolase (rxn15162_c0), EC 3.2.2.1
   H2O + Adenosine <=> Adenine + beta-D-Ribofuranose  (cytosol)

7. Guanosine ribohydrolase (rxn15229_c0), EC 3.2.2.1
   H2O + Guanosine <=> Guanine + beta-D-Ribofuranose  (cytosol)

8. Inosine ribohydrolase (rxn15248_c0), EC 3.2.2.1
   H2O + Inosine <=> HYXN + beta-D-Ribofuranose  (cytosol)

9. hypoxanthine:NAD+ oxidoreductase (rxn01297_c0), EC 1.17.1.4, 1.1.1.204
   H2O + NAD + HYXN <=> H+ + NADH + XAN  (cytosol)

10. xanthine:NAD+ oxidoreductase (rxn01522_c0), EC 1.17.1.4, 1.1.1.204
   H2O + NAD + XAN <=> H+ + NADH + Urate  (cytosol)

11. Xanthosine ribohydrolase (rxn15307_c0), EC 3.2.2.1
   H2O + Xanthosine <=> XAN + beta-D-Ribofuranose  (cytosol)

12. Cytidine-5'-monophosphate phosphohydrolase (rxn00363_c0), EC 3.1.3.5
   H2O + CMP => Phosphate + Cytidine  (cytosol)

13. Uridine 5'-monophosphate phosphohydrolase (rxn00708_c0), EC 3.1.3.5
   H2O + UMP => Phosphate + Uridine  (cytosol)

14. Inosine 5'-monophosphate phosphohydrolase (rxn00831_c0), EC 3.1.3.5
   H2O + IMP => Phosphate + Inosine  (cytosol)

15. Inosine ribohydrolase (rxn01299_c0), EC 3.2.2.1
   H2O + Inosine => D-Ribose + HYXN  (cytosol)

16. Guanosine 5'-monophosphate phosphohydrolase (rxn00913_c0), EC 3.1.3.5
   H2O + GMP => Phosphate + Guanosine  (cytosol)

17. Guanosine ribohydrolase (rxn01226_c0), EC 3.2.2.1
   H2O + Guanosine => D-Ribose + Guanine  (cytosol)

18. Guanosine aminohydrolase (rxn01547_c0), EC 3.5.4.15
   H+ + H2O + Guanosine => NH3 + Xanthosine  (cytosol)

19. Thymidylate 5'-phosphohydrolase (rxn01145_c0), EC 3.1.3.5
   H2O + dTMP => Phosphate + Thymidine  (cytosol)

20. 2'-Deoxycytidine 5'-monophosphate phosphohydrolase (rxn01218_c0), EC 3.1.3.5
   H2O + dCMP => Phosphate + Deoxycytidine  (cytosol)

21. 2'-Deoxyguanosine 5'-monophosphate phosphohydrolase (rxn01445_c0), EC 3.1.3.5
   H2O + dGMP => Phosphate + Deoxyguanosine  (cytosol)

22. 2'-Deoxyadenosine 5'-monophosphate phosphohydrolase (rxn01507_c0), EC 3.1.3.5
   H2O + dAMP => Phosphate + Deoxyadenosine  (cytosol)

23. 2'-Deoxyuridine 5'-monophosphate phosphohydrolase (rxn01521_c0), EC 3.1.3.5
   H2O + dUMP => Phosphate + Deoxyuridine  (cytosol)

24. Nicotinamide ribonucleotide phosphohydrolase (rxn01670_c0), EC 3.1.3.5
   H2O + Nicotinamide ribonucleotide => Phosphate + N-Ribosylnicotinamide  (cytosol)

25. N-Ribosylnicotinamide ribohydrolase (rxn00942_c0), EC 3.2.2.1
   H2O + N-Ribosylnicotinamide => H+ + D-Ribose + Nicotinamide  (cytosol)

26. N-ribosylnicotinamide ribohydrolase (rxn15165_c0), EC 3.2.2.1
   H2O + N-Ribosylnicotinamide => H+ + Nicotinamide + beta-D-Ribofuranose  (cytosol)

27. Xanthosine 5'-phosphate phosphohydrolase (rxn01961_c0), EC 3.1.3.5
   H2O + XMP => Phosphate + Xanthosine  (cytosol)

28. Nicotinate D-ribonucleotide phosphohydrolase (rxn02400_c0), EC 3.1.3.5
   H2O + Nicotinate ribonucleotide => Phosphate + Nicotinate D-ribonucleoside  (cytosol)

29. 5'-ribonucleotide phosphohydrolase (rxn05050_c0), EC 3.1.3.5
   H2O + 5'-Ribonucleotide => H+ + Phosphate + Ribonucleoside  (cytosol)

30. 5'-nucleotidase (dIMP) (rxn09010_c0), EC 3.1.3.5
   H2O + dIMP => Phosphate + Deoxyinosine  (cytosol)